Pathway: Metabolic pathways - Klebsiella pneumoniae 32192 (part 11 of 11)
KEGG pathway kpne01100
Organism: Klebsiella pneumoniae 32192 (Prokaryotes > Bacteria > Enterobacteria > Klebsiella)
Genes are placed on KEGG's reference pathway by orthology. The organism may not use every step.

Further reactions:
  MurAc(oyl-L-Ala-D-gamma-Glu-L-Lys-D-Ala-D-Ala)-diphospho-undecaprenol <=> Undecaprenyl-diphospho-N-acetylmuramoyl-(N-acetylglucosamine)-L-alanyl-gamma-D-glutamyl-L-lysyl-D-alanyl-D-alanine. MurAc(oyl-L-Ala-D-gamma-Glu-L-Lys-D-Ala-D-Ala)-diphospho-undecaprenol + UDP-N-acetyl-alpha-D-glucosamine <=> Undecaprenyl-diphospho-N-acetylmuramoyl-(N-acetylglucosamine)-L-alanyl-gamma-D-glutamyl-L-lysyl-D-alanyl-D-alanine + UDP (R05662, EC 2.4.1.227). Catalysed by UDP-N-acetylglucosamine--N-acetylmuramyl-(pentapeptide) pyrophosphoryl-undecaprenol N-acetylglucosamine transferase: murG.
  XTP <=> Xanthosine 5'-phosphate. XTP + H2O <=> Xanthosine 5'-phosphate + Diphosphate (R02720, EC 3.6.1.66). Catalysed by XTP/dITP diphosphohydrolase: KU54_004130.
  L-Sorbose <=> Sorbose 1-phosphate. Protein N(pi)-phospho-L-histidine + L-Sorbose <=> Protein histidine + Sorbose 1-phosphate (R04076, EC 2.7.1.206). Catalysed by sorbose PTS system EIIA component: KU54_025385; sorbose PTS system EIIB component: KU54_025390; sorbose PTS system EIIC component: KU54_025395; sorbose PTS system EIID component: KU54_025400.
  Pantetheine <=> Pantetheine 4'-phosphate. ATP + Pantetheine <=> ADP + Pantetheine 4'-phosphate (R02971, EC 2.7.1.33). Catalysed by type I pantothenate kinase: KU54_025660.
  3-Mercaptolactate <=> Mercaptopyruvate. 3-Mercaptolactate + NAD+ <=> Mercaptopyruvate + NADH + H+ (R03104, EC 1.1.1.27). Catalysed by L-lactate dehydrogenase: ldh.
  UDP-N-acetylmuramoyl-L-alanine <=> UDP-N-acetylmuramate. ATP + UDP-N-acetylmuramate + L-Alanine <=> ADP + Orthophosphate + UDP-N-acetylmuramoyl-L-alanine (R03193, EC 6.3.2.8). Catalysed by UDP-N-acetylmuramate--alanine ligase: KU54_022425.
  O-Acetyl-L-homoserine <=> L-Cystathionine. O-Acetyl-L-homoserine + L-Cysteine <=> L-Cystathionine + Acetate (R03217, EC 2.5.1.48). Catalysed by cystathionine gamma-synthase: KU54_026345.
  3-Hydroxyphenylacetate <=> 3,4-Dihydroxyphenylacetate. 3-Hydroxyphenylacetate + Oxygen + NADH + H+ <=> 3,4-Dihydroxyphenylacetate + NAD+ + H2O (R03299, EC 1.14.14.9). Catalysed by 4-hydroxyphenylacetate 3-monooxygenase: KU54_023370; flavin reductase (NADH): hpaC.
  2-Carboxy-2,5-dihydro-5-oxofuran-2-acetate <=> 3-Carboxy-cis,cis-muconate (R03307, EC 5.5.1.2). Catalysed by 3-carboxy-cis,cis-muconate cycloisomerase: KU54_013955.
  3-Carboxy-cis,cis-muconate <=> 3,4-Dihydroxybenzoate. 3,4-Dihydroxybenzoate + Oxygen <=> 3-Carboxy-cis,cis-muconate (R01631, EC 1.13.11.3). Catalysed by protocatechuate 3,4-dioxygenase, alpha subunit: KU54_011695; protocatechuate 3,4-dioxygenase, beta subunit: KU54_011700.
  (R)-3-(4-Hydroxyphenyl)lactate <=> 3-(4-Hydroxyphenyl)pyruvate. (R)-3-(4-Hydroxyphenyl)lactate + NAD+ <=> 3-(4-Hydroxyphenyl)pyruvate + NADH + H+ (R03337, EC 1.1.1.237). Catalysed by hydroxycarboxylate dehydrogenase B: KU54_010985.
  (R)-3-(4-Hydroxyphenyl)lactate <=> 3-(4-Hydroxyphenyl)pyruvate. (R)-3-(4-Hydroxyphenyl)lactate + NADP+ <=> 3-(4-Hydroxyphenyl)pyruvate + NADPH + H+ (R03339, EC 1.1.1.237). Catalysed by hydroxycarboxylate dehydrogenase B: KU54_010985.
  3-(2,3-Dihydroxyphenyl)propanoate <=> 2-Hydroxy-6-oxonona-2,4-diene-1,9-dioate. 3-(2,3-Dihydroxyphenyl)propanoate + Oxygen <=> 2-Hydroxy-6-oxonona-2,4-diene-1,9-dioate (R04376, EC 1.13.11.16). Catalysed by 2,3-dihydroxyphenylpropionate 1,2-dioxygenase: mhpB.
  2-Carboxy-2,5-dihydro-5-oxofuran-2-acetate <=> 2-Oxo-2,3-dihydrofuran-5-acetate. 2-Carboxy-2,5-dihydro-5-oxofuran-2-acetate <=> 2-Oxo-2,3-dihydrofuran-5-acetate + CO2 (R03470, EC 4.1.1.44). Catalysed by 4-carboxymuconolactone decarboxylase: KU54_004530, KU54_013345, KU54_013945, KU54_026325.
  2',3'-Cyclic AMP <=> 3'-AMP. 2',3'-Cyclic AMP + H2O <=> 3'-AMP (R03537, EC 3.1.4.16). Catalysed by 2',3'-cyclic-nucleotide 2'-phosphodiesterase / 3'-nucleotidase: cpdB (KU54_024270).
  3'-AMP <=> Adenosine. 3'-AMP + H2O <=> Adenosine + Orthophosphate (R01562, EC 3.1.3.6). Catalysed by 2',3'-cyclic-nucleotide 2'-phosphodiesterase / 3'-nucleotidase: cpdB; 5'/3'-nucleotidase: surE.
  2',3'-Cyclic UMP <=> 3'-UMP. 2',3'-Cyclic UMP + H2O <=> 3'-UMP (R03538, EC 3.1.4.16). Catalysed by 2',3'-cyclic-nucleotide 2'-phosphodiesterase / 3'-nucleotidase: cpdB.
  3'-UMP <=> Uridine. 3'-UMP + H2O <=> Uridine + Orthophosphate (R01877, EC 3.1.3.6). Catalysed by 2',3'-cyclic-nucleotide 2'-phosphodiesterase / 3'-nucleotidase: cpdB; 5'/3'-nucleotidase: surE.
  Carbamate <=> Carbamoyl phosphate. ATP + Carbamate <=> ADP + Carbamoyl phosphate (R01395, EC 6.3.5.5). Catalysed by carbamoyl-phosphate synthase large subunit: carB; carbamoyl-phosphate synthase small subunit: KU54_022720.
  D-Allulose 6-phosphate <=> D-Fructose 6-phosphate (R09031, EC 5.1.3.-). Catalysed by D-allulose-6-phosphate 3-epimerase: KU54_012805, KU54_013045.
  L-Selenocysteine <=> L-Alanine + Hydrogen selenide. L-Selenocysteine + Reduced acceptor <=> Hydrogen selenide + L-Alanine + Acceptor (R03599, EC 4.4.1.16). Catalysed by cysteine desulfurase / selenocysteine lyase: KU54_010730.
  Hydrogen selenide <=> Selenophosphoric acid. ATP + Hydrogen selenide + H2O <=> AMP + Selenophosphoric acid + Orthophosphate (R03595, EC 2.7.9.3). Catalysed by selenide, water dikinase: KU54_015675.
  Selenophosphoric acid <=> L-Selenocysteinyl-tRNA(Sec). L-Seryl-tRNA(Sec) + Selenophosphoric acid <=> L-Selenocysteinyl-tRNA(Sec) + Orthophosphate (R08219, EC 2.9.1.1). Catalysed by L-seryl-tRNA(Ser) seleniumtransferase: KU54_000880, KU54_024110.
  Linoleate <=> Phosphatidylcholine. Phosphatidylcholine + H2O <=> 1-Acyl-sn-glycero-3-phosphocholine + Linoleate (R07064, EC 3.1.1.4). Catalysed by phospholipase A1/A2: KU54_026045.
  Glutaminyl-tRNA <=> L-Glutamine. ATP + L-Glutamine + tRNA(Gln) <=> AMP + Diphosphate + Glutaminyl-tRNA (R03652, EC 6.1.1.18). Catalysed by glutaminyl-tRNA synthetase: KU54_018760.
  Aminoacetone <=> Methylglyoxal. Aminoacetone + H2O + Oxygen <=> Methylglyoxal + Ammonia + Hydrogen peroxide (R02529, EC 1.4.3.21). Catalysed by primary-amine oxidase: tynA.
  Phylloquinone <=> Phylloquinol. Phylloquinone + NADH + H+ <=> Phylloquinol + NAD+ (R03816, EC 1.6.5.2). Catalysed by NAD(P)H dehydrogenase (quinone): KU54_023495; NAD(P)H dehydrogenase (quinone): KU54_016620; NAD(P)H dehydrogenase (quinone): KU54_024280.
  2',3'-Cyclic CMP <=> 3'-CMP. 2',3'-Cyclic CMP + H2O <=> 3'-CMP (R03929, EC 3.1.4.16). Catalysed by 2',3'-cyclic-nucleotide 2'-phosphodiesterase / 3'-nucleotidase: cpdB.
  3'-CMP <=> Cytidine. 3'-CMP + H2O <=> Cytidine + Orthophosphate (R02370, EC 3.1.3.6). Catalysed by 2',3'-cyclic-nucleotide 2'-phosphodiesterase / 3'-nucleotidase: cpdB; 5'/3'-nucleotidase: surE.
  3-Hydroxyisovaleryl-CoA <=> 3-Methylcrotonyl-CoA. 3-Hydroxyisovaleryl-CoA <=> 3-Methylcrotonyl-CoA + H2O (R04137, EC 4.2.1.17). Catalysed by enoyl-CoA hydratase: KU54_014320; 3-hydroxyacyl-CoA dehydrogenase / enoyl-CoA hydratase / 3-hydroxybutyryl-CoA epimerase: fadJ; 3-hydroxyacyl-CoA dehydrogenase / enoyl-CoA hydratase / 3-hydroxybutyryl-CoA epimerase / enoyl-CoA isomerase: fadB.
  2-Aminoethylphosphonate <=> Phosphonoacetaldehyde. 2-Aminoethylphosphonate + Pyruvate <=> Phosphonoacetaldehyde + L-Alanine (R04152, EC 2.6.1.37). Catalysed by 2-aminoethylphosphonate-pyruvate transaminase: KU54_000220.
  alpha-D-Galactosyl-(1->4)-beta-D-galactosyl-(1->4)-beta-D-glucosyl-(1<->1)-ceramide <=> Lactosylceramide. alpha-D-Galactosyl-(1->4)-beta-D-galactosyl-(1->4)-beta-D-glucosyl-(1<->1)-ceramide + H2O <=> D-Galactose + Lactosylceramide (R03618, EC 3.2.1.22). Catalysed by alpha-galactosidase: KU54_024835; alpha-galactosidase: KU54_026500.
  (2S,3S)-3-Hydroxy-2-methylbutanoyl-CoA <=> 2-Methylacetoacetyl-CoA. (2S,3S)-3-Hydroxy-2-methylbutanoyl-CoA + NAD+ <=> 2-Methylacetoacetyl-CoA + NADH + H+ (R04203, EC 1.1.1.35). Catalysed by 3-hydroxyacyl-CoA dehydrogenase / enoyl-CoA hydratase / 3-hydroxybutyryl-CoA epimerase: fadJ; 3-hydroxyacyl-CoA dehydrogenase / enoyl-CoA hydratase / 3-hydroxybutyryl-CoA epimerase / enoyl-CoA isomerase: fadB.
  (2S,3S)-3-Hydroxy-2-methylbutanoyl-CoA <=> 2-Methylbut-2-enoyl-CoA. (2S,3S)-3-Hydroxy-2-methylbutanoyl-CoA <=> 2-Methylbut-2-enoyl-CoA + H2O (R04204, EC 4.2.1.17). Catalysed by enoyl-CoA hydratase: KU54_014320; 3-hydroxyacyl-CoA dehydrogenase / enoyl-CoA hydratase / 3-hydroxybutyryl-CoA epimerase: fadJ; 3-hydroxyacyl-CoA dehydrogenase / enoyl-CoA hydratase / 3-hydroxybutyryl-CoA epimerase / enoyl-CoA isomerase: fadB.
  (1E)-4-Oxobut-1-ene-1,2,4-tricarboxylate <=> (1E,3E)-4-Hydroxybuta-1,3-diene-1,2,4-tricarboxylate (R07839, EC 5.3.2.8). Catalysed by 4-oxalomesaconate tautomerase: KU54_000300.
  4-Hydroxyphenylethanol <=> 4-Hydroxyphenylacetaldehyde. 4-Hydroxyphenylethanol + NAD+ <=> 4-Hydroxyphenylacetaldehyde + NADH + H+ (R04304, EC 1.1.1.90). Catalysed by aryl-alcohol dehydrogenase: KU54_011715.
  4-Carboxy-4-hydroxy-2-oxoadipate <=> (1E)-4-Oxobut-1-ene-1,2,4-tricarboxylate. 4-Carboxy-4-hydroxy-2-oxoadipate <=> (1E)-4-Oxobut-1-ene-1,2,4-tricarboxylate + H2O (R04478, EC 4.2.1.83). Catalysed by 4-oxalomesaconate hydratase: KU54_000290.
  3-(3-Hydroxyphenyl)propanoic acid <=> 3-(2,3-Dihydroxyphenyl)propanoate. 3-(3-Hydroxyphenyl)propanoic acid + Oxygen + NADH + H+ <=> 3-(2,3-Dihydroxyphenyl)propanoate + H2O + NAD+ (R06786, EC 1.14.13.127). Catalysed by 3-(3-hydroxy-phenyl)propionate hydroxylase: mhpA.
  Phenylpropanoate <=> cis-3-(Carboxy-ethyl)-3,5-cyclo-hexadiene-1,2-diol. Phenylpropanoate + Oxygen + NADH + H+ <=> cis-3-(Carboxy-ethyl)-3,5-cyclo-hexadiene-1,2-diol + NAD+ (R06782, EC 1.14.12.19). Catalysed by 3-phenylpropionate/trans-cinnamate dioxygenase ferredoxin reductase component: KU54_004255.
  Se-Methyl-L-selenocysteine <=> Methaneselenol. Se-Methyl-L-selenocysteine + H2O <=> Pyruvate + Ammonia + Methaneselenol (R09366, EC 4.4.1.1). Catalysed by cystathionine gamma-lyase: KU54_003730.
  L-Selenocysteine <=> L-Selenocystathionine. O-Phosphorylhomoserine + L-Selenocysteine <=> L-Selenocystathionine + Orthophosphate (R04944, EC 2.5.1.48). Catalysed by cystathionine gamma-synthase: KU54_026345.
  L-Selenocystathionine <=> Selenohomocysteine. L-Selenocystathionine + H2O <=> Selenohomocysteine + Ammonia + Pyruvate (R04941, EC 4.4.1.13). Catalysed by cysteine-S-conjugate beta-lyase: KU54_003640; cysteine-S-conjugate beta-lyase: KU54_014125.
  Selenohomocysteine <=> L-Selenomethionine. Selenohomocysteine + 5-Methyltetrahydropteroyltri-L-glutamate <=> L-Selenomethionine + Tetrahydropteroyltri-L-glutamate (R09365, EC 2.1.1.13, 2.1.1.14). Catalysed by 5-methyltetrahydrofolate--homocysteine methyltransferase: metH; 5-methyltetrahydropteroyltriglutamate--homocysteine methyltransferase: KU54_010635, KU54_026090.
  L-Selenomethionine <=> Methaneselenol. L-Selenomethionine + H2O <=> Methaneselenol + Ammonia + 2-Oxobutanoate (R04770, EC 4.4.1.1). Catalysed by cystathionine gamma-lyase: KU54_003730.
  L-Selenomethionine <=> Selenomethionyl-tRNA(Met). ATP + L-Selenomethionine + tRNA(Met) <=> AMP + Diphosphate + Selenomethionyl-tRNA(Met) (R04773, EC 6.1.1.10). Catalysed by methionyl-tRNA synthetase: metG (KU54_008290).
  L-Selenocysteine <=> L-Selenocystathionine. O-Succinyl-L-homoserine + L-Selenocysteine <=> L-Selenocystathionine + Succinate (R04946, EC 2.5.1.48). Catalysed by cystathionine gamma-synthase: KU54_026345.
  2',3'-Cyclic GMP <=> Guanosine 3'-phosphate. 2',3'-Cyclic GMP + H2O <=> Guanosine 3'-phosphate (R05135, EC 3.1.4.16). Catalysed by 2',3'-cyclic-nucleotide 2'-phosphodiesterase / 3'-nucleotidase: cpdB.
  Guanosine 3'-phosphate <=> Guanosine. Guanosine 3'-phosphate + H2O <=> Guanosine + Orthophosphate (R02148, EC 3.1.3.6). Catalysed by 2',3'-cyclic-nucleotide 2'-phosphodiesterase / 3'-nucleotidase: cpdB; 5'/3'-nucleotidase: surE.
  trans-3-Chloroallyl aldehyde <=> trans-3-Chloro-2-propene-1-ol. trans-3-Chloro-2-propene-1-ol + NAD+ <=> trans-3-Chloroallyl aldehyde + NADH + H+ (R05233, EC 1.1.1.1). Catalysed by alcohol dehydrogenase: KU54_026485; S-(hydroxymethyl)glutathione dehydrogenase / alcohol dehydrogenase: KU54_011680; acetaldehyde dehydrogenase / alcohol dehydrogenase: KU54_010380; alcohol dehydrogenase, propanol-preferring: adhP.
  cis-3-Chloroallyl aldehyde <=> cis-3-Chloro-2-propene-1-ol. cis-3-Chloro-2-propene-1-ol + NAD+ <=> cis-3-Chloroallyl aldehyde + NADH + H+ (R05234, EC 1.1.1.1). Catalysed by alcohol dehydrogenase: KU54_026485; S-(hydroxymethyl)glutathione dehydrogenase / alcohol dehydrogenase: KU54_011680; acetaldehyde dehydrogenase / alcohol dehydrogenase: KU54_010380; alcohol dehydrogenase, propanol-preferring: adhP.
  cis-2-Chloro-4-carboxymethylenebut-2-en-1,4-olide <=> 2-Chloromaleylacetate. cis-2-Chloro-4-carboxymethylenebut-2-en-1,4-olide + H2O <=> 2-Chloromaleylacetate (R05511, EC 3.1.1.45). Catalysed by carboxymethylenebutenolidase: KU54_003675, KU54_026095.
  D-Arabitol <=> D-Xylulose. D-Arabitol + NAD+ <=> D-Xylulose + NADH + H+ (R05604, EC 1.1.1.11). Catalysed by D-arabinitol 4-dehydrogenase: KU54_008380.
  D-Galactarate <=> 5-Dehydro-4-deoxy-D-glucarate. D-Galactarate <=> 5-Dehydro-4-deoxy-D-glucarate + H2O (R05608, EC 4.2.1.42). Catalysed by galactarate dehydratase: garD (KU54_003030).
  Reduced riboflavin <=> Riboflavin. Reduced riboflavin + NADP+ <=> Riboflavin + NADPH + H+ (R05707, EC 1.5.1.41). Catalysed by NAD(P)H-flavin reductase: fre.
  Cobalt-precorrin 3 <=> Cobalt-precorrin 4. Cobalt-precorrin 3 + S-Adenosyl-L-methionine <=> Cobalt-precorrin 4 + S-Adenosyl-L-homocysteine (R05809, EC 2.1.1.131). Catalysed by precorrin-3B C17-methyltransferase / cobalt-factor III methyltransferase: cbiH.
  D-Sorbitol <=> Sorbitol 6-phosphate. Protein N(pi)-phospho-L-histidine + D-Sorbitol <=> Protein histidine + Sorbitol 6-phosphate (R05820, EC 2.7.1.198). Catalysed by glucitol/sorbitol PTS system EIIA component: KU54_005900; glucitol/sorbitol PTS system EIIB component: srlE (KU54_005905); glucitol/sorbitol PTS system EIIC component: srlA (KU54_005910).
  Sorbitol 6-phosphate <=> Sorbose 1-phosphate. Sorbitol 6-phosphate + NADP+ <=> Sorbose 1-phosphate + NADPH + H+ (R03234, EC 1.1.1.-). Catalysed by L-sorbose 1-phosphate reductase: KU54_025405.
  Sorbitol 6-phosphate <=> D-Fructose 6-phosphate. Sorbitol 6-phosphate + NAD+ <=> D-Fructose 6-phosphate + NADH + H+ (R07133, EC 1.1.1.140). Catalysed by sorbitol-6-phosphate 2-dehydrogenase: KU54_005895, KU54_025380.
  L-Allothreonine <=> Glycine. L-Allothreonine <=> Glycine + Acetaldehyde (R06171, EC 4.1.2.48). Catalysed by threonine aldolase: KU54_017480.
  (R,R)-Tartaric acid <=> 2-Hydroxy-3-oxosuccinate. (R,R)-Tartaric acid + NAD+ <=> 2-Hydroxy-3-oxosuccinate + NADH + H+ (R06180, EC 1.1.1.93). Catalysed by tartrate dehydrogenase/decarboxylase / D-malate dehydrogenase: KU54_015410, KU54_016690.
  1-(1-Alkenyl)-sn-glycero-3-phosphoethanolamine <=> O-1-Alk-1-enyl-2-acyl-sn-glycero-3-phosphoethanolamine. O-1-Alk-1-enyl-2-acyl-sn-glycero-3-phosphoethanolamine + H2O <=> 1-(1-Alkenyl)-sn-glycero-3-phosphoethanolamine + Carboxylate (R07379, EC 3.1.1.4). Catalysed by phospholipase A1/A2: KU54_026045.
  (R)-Lipoate <=> Lipoyl-AMP. ATP + (R)-Lipoate <=> Diphosphate + Lipoyl-AMP (R07770, EC 6.3.1.20). Catalysed by lipoate---protein ligase: lplA.
  2-Fluorobenzoate <=> 2-Fluorocyclohexadiene-cis,cis-1,2-diol-1-carboxylate. 2-Fluorobenzoate + NADH + H+ + Oxygen <=> 2-Fluorocyclohexadiene-cis,cis-1,2-diol-1-carboxylate + NAD+ (R08100, EC 1.14.12.10). Catalysed by benzoate/toluate 1,2-dioxygenase subunit alpha: KU54_012100; benzoate/toluate 1,2-dioxygenase subunit beta: KU54_012105; benzoate/toluate 1,2-dioxygenase reductase component: KU54_012110.
  3-Fluorobenzoate <=> 5-Fluorocyclohexadiene-cis,cis-1,2-diol-1-carboxylate. 3-Fluorobenzoate + NADH + H+ + Oxygen <=> 5-Fluorocyclohexadiene-cis,cis-1,2-diol-1-carboxylate + NAD+ (R08109, EC 1.14.12.10). Catalysed by benzoate/toluate 1,2-dioxygenase subunit alpha: KU54_012100; benzoate/toluate 1,2-dioxygenase subunit beta: KU54_012105; benzoate/toluate 1,2-dioxygenase reductase component: KU54_012110.
  5-Fluorocyclohexadiene-cis,cis-1,2-diol-1-carboxylate <=> 4-Fluorocatechol. 5-Fluorocyclohexadiene-cis,cis-1,2-diol-1-carboxylate + NAD+ <=> 4-Fluorocatechol + NADH + CO2 + H+ (R08112, EC 1.3.1.25). Catalysed by dihydroxycyclohexadiene carboxylate dehydrogenase: benD.
  4-Fluorocatechol <=> 3-Fluoro-cis,cis-muconate. 4-Fluorocatechol + Oxygen <=> 3-Fluoro-cis,cis-muconate (R08115, EC 1.13.11.1). Catalysed by catechol 1,2-dioxygenase: KU54_012095.
  3-Fluoro-cis,cis-muconate <=> 4-Fluoromuconolactone (R08116, EC 5.5.1.1). Catalysed by muconate cycloisomerase: KU54_012085.
  4-Fluoromuconolactone <=> 2-Maleylacetate. 4-Fluoromuconolactone + H2O <=> 2-Maleylacetate + Hydrofluoric acid (R08121, EC 3.1.1.45). Catalysed by carboxymethylenebutenolidase: KU54_003675, KU54_026095.
  4-Fluorobenzoate <=> 4-Fluorocyclohexadiene-cis,cis-1,2-diol-1-carboxylate. 4-Fluorobenzoate + NADH + H+ + Oxygen <=> 4-Fluorocyclohexadiene-cis,cis-1,2-diol-1-carboxylate + NAD+ (R08110, EC 1.14.12.10). Catalysed by benzoate/toluate 1,2-dioxygenase subunit alpha: KU54_012100; benzoate/toluate 1,2-dioxygenase subunit beta: KU54_012105; benzoate/toluate 1,2-dioxygenase reductase component: KU54_012110.
  4-Fluorocyclohexadiene-cis,cis-1,2-diol-1-carboxylate <=> 4-Fluorocatechol. 4-Fluorocyclohexadiene-cis,cis-1,2-diol-1-carboxylate + NAD+ <=> 4-Fluorocatechol + NADH + CO2 + H+ (R08113, EC 1.3.1.25). Catalysed by dihydroxycyclohexadiene carboxylate dehydrogenase: benD.
  Ethanol <=> Acetaldehyde. Ethanol + Ubiquinone <=> Acetaldehyde + Ubiquinol (R09479, EC 1.1.5.5). Catalysed by alcohol dehydrogenase (quinone), cytochrome c subunit: KU54_011025.
  FADH2 <=> FAD. FADH2 + NAD+ <=> FAD + NADH + H+ (R09748, EC 1.5.1.36). Catalysed by flavin reductase (NADH): hpaC.
  Reduced riboflavin <=> Riboflavin. Reduced riboflavin + NAD+ <=> Riboflavin + NADH + H+ (R09750, EC 1.5.1.36, 1.5.1.41). Catalysed by flavin reductase (NADH): hpaC; NAD(P)H-flavin reductase: fre.
  1D-chiro-Inositol <=> 1-Keto-D-chiro-inositol. 1D-chiro-Inositol + NAD+ <=> 1-Keto-D-chiro-inositol + NADH + H+ (R09951, EC 1.1.1.369). Catalysed by myo-inositol 2-dehydrogenase / D-chiro-inositol 1-dehydrogenase: KU54_019860, KU54_023875.
  1-Keto-D-chiro-inositol <=> 2,4,6/3,5-Pentahydroxycyclohexanone (R09952, EC 5.3.99.11). Catalysed by 2-keto-myo-inositol isomerase: KU54_023920.
  Linamarin <=> Acetone cyanohydrin. Linamarin + H2O <=> Acetone cyanohydrin + beta-D-Glucose (R10040, EC 3.2.1.21). Catalysed by beta-glucosidase: KU54_008245.
  Biotin sulfoxide <=> Biotin. Biotin sulfoxide + NADPH + H+ <=> Biotin + NADP+ + H2O (R10127, EC 1.-.-.-). Catalysed by biotin/methionine sulfoxide reductase: KU54_001040, KU54_019065.
  Propane-1,2-diol <=> Hydroxyacetone. Propane-1,2-diol + NAD+ <=> Hydroxyacetone + NADH + H+ (R10717, EC 1.1.1.6). Catalysed by glycerol dehydrogenase: gldA.
  L-Allothreonine <=> L-2-Amino-3-oxobutanoic acid. L-Allothreonine + NADP+ <=> L-2-Amino-3-oxobutanoic acid + NADPH + H+ (R10851, EC 1.1.1.381). Catalysed by 3-hydroxy acid dehydrogenase / malonic semialdehyde reductase: KU54_013705.
  (S)-2-Aminobutanoate <=> 2-Oxobutanoate. (S)-2-Aminobutanoate + 2-Oxoglutarate <=> 2-Oxobutanoate + L-Glutamate (R10991, EC 2.6.1.42). Catalysed by branched-chain amino acid aminotransferase: KU54_025795.
  (S)-2-Aminobutanoate <=> gamma-L-Glutamyl-L-2-aminobutyrate. ATP + L-Glutamate + (S)-2-Aminobutanoate <=> ADP + Orthophosphate + gamma-L-Glutamyl-L-2-aminobutyrate (R10993, EC 6.3.2.2). Catalysed by glutamate---cysteine ligase: KU54_006005.
  gamma-L-Glutamyl-L-2-aminobutyrate <=> Ophthalmate. ATP + gamma-L-Glutamyl-L-2-aminobutyrate + Glycine <=> ADP + Orthophosphate + Ophthalmate (R10994, EC 6.3.2.3). Catalysed by glutathione synthase: KU54_004175.
  (R)-Lipoate <=> Enzyme N6-(lipoyl)lysine. ATP + (R)-Lipoate + [Lipoyl-carrier protein]-L-lysine <=> Protein N6-(lipoyl)lysine + AMP + Diphosphate (R11143, EC 6.3.1.20). Catalysed by lipoate---protein ligase: lplA.
  Oxamate <=> Oxalate. Oxamate + H2O <=> Oxalate + Ammonia (R11617, EC 3.5.1.126). Catalysed by oxamate amidohydrolase: KU54_012680.
  H. pylori KDO2-lipid IVA <=> Stearoyl-KDO2-lipid IVA. Octadecanoyl-[acyl-carrier protein] + H. pylori KDO2-lipid IVA <=> Stearoyl-KDO2-lipid IVA + Acyl-carrier protein (R12193, EC 2.3.1.-). Catalysed by Kdo2-lipid IVA lauroyltransferase/acyltransferase: KU54_016425, KU54_019915.
  Acyl-[acyl-carrier protein] <=> Acyl phosphate. Acyl-[acyl-carrier protein] + Orthophosphate <=> Acyl phosphate + Acyl-carrier protein (R12240, EC 2.3.1.274). Catalysed by phosphate acyltransferase: KU54_016320.
  (R)-Lipoate <=> Lipoylprotein. ATP + (R)-Lipoate + Glycine cleavage system H <=> Lipoylprotein + AMP + Diphosphate (R12433, EC 6.3.1.20). Catalysed by lipoate---protein ligase: lplA.
  Dihydrolipoate <=> Dihydrolipoyl-AMP. ATP + Dihydrolipoate <=> Dihydrolipoyl-AMP + Diphosphate (R12434). Catalysed by lipoate---protein ligase: lplA.
  Daidzin <=> Daidzein. Daidzin + H2O <=> Daidzein + beta-D-Glucose (R13051, EC 3.2.1.21). Catalysed by beta-glucosidase: KU54_008245.
  Acyl-[acyl-carrier protein] + Malonyl-[acyl-carrier protein] <=> 3-Oxoacyl-[acyl-carrier protein] + CO2 + Acyl-carrier protein (R02768, EC 2.3.1.179, 2.3.1.41). Catalysed by 3-oxoacyl-[acyl-carrier-protein] synthase I: KU54_007495; 3-oxoacyl-[acyl-carrier-protein] synthase II: KU54_012630, KU54_016295.

Other genes on the map:
  KU54_018550: hypothetical protein [K00424; EC 7.1.1.7]
  KU54_026810: ATP synthase F0F1 subunit A [K02108]
  KU54_026820: ATP F0F1 synthase subunit B [K02109]
  KU54_026815: ATP F0F1 synthase subunit C [K02110]
  KU54_026830: ATP F0F1 synthase subunit alpha [K02111; EC 7.1.2.2, 7.2.2.1]
  KU54_026840: ATP synthase F0F1 subunit beta [K02112; EC 7.1.2.2, 7.2.2.1]
  KU54_026825: ATP F0F1 synthase subunit delta [K02113]
  atpC (KU54_026845): ATP synthase F0F1 subunit epsilon [K02114]
  KU54_026835: ATP F0F1 synthase subunit gamma [K02115]
  KU54_020805: cytochrome o ubiquinol oxidase subunit III [K02299]
  KU54_020810: cytochrome o ubiquinol oxidase subunit IV [K02300]
  KU54_005280: hypothetical protein [K02431; EC 5.1.3.29]
  nagB (KU54_018770): glucosamine-6-phosphate deaminase [K02564; EC 3.5.99.6]
  KU54_000750: ADP-heptose--LPS heptosyltransferase [K02841; EC 2.4.99.23]
  KU54_000755: ADP-heptose--LPS heptosyltransferase [K02843; EC 2.4.99.24]
  KU54_000720: glycosyl transferase family 1 [K02844; EC 2.4.1.-]
  KU54_000725: glycosyl transferase family 9 [K02849; EC 2.4.99.25]
  KU54_009625: peptidoglycan synthase [K03587; EC 3.4.16.4]
  KU54_022460: cell division protein FtsI [K03587; EC 3.4.16.4]
  mtgA (KU54_002630): peptidoglycan transglycosylase [K03814; EC 2.4.99.28]
  KU54_016230: NADH dehydrogenase [K03885; EC 1.6.5.9]
  mrcB (KU54_022025): bifunctional glycosyl transferase/transpeptidase [K05365; EC 2.4.99.28, 3.4.16.4]
  mrcA (KU54_001795): penicillin-binding protein 1A [K05366; EC 2.4.99.28, 3.4.16.4]
  KU54_006790: penicillin-binding protein 1C [K05367; EC 2.4.99.28]
  KU54_012390: penicillin-binding protein [K05515; EC 3.4.16.4]
  KU54_018935: penicillin-binding protein 2 [K05515; EC 3.4.16.4]
  KU54_008780: D-alanyl-D-alanine carboxypeptidase [K07258; EC 3.4.16.4]
  KU54_017880: peptidase M15 [K07258; EC 3.4.16.4]
  KU54_018950: D-alanyl-D-alanine carboxypeptidase [K07258; EC 3.4.16.4]
  KU54_002755: D-alanyl-D-alanine carboxypeptidase [K07259; EC 3.4.16.4, 3.4.21.-]
  KU54_002900: hypothetical protein [K24843]

Modules complete in this genome:
  Valine/isoleucine biosynthesis, pyruvate => valine / 2-oxobutanoate => isoleucine (M00019)
  Serine biosynthesis, glycerate-3P => serine (M00020)
  Cysteine biosynthesis, serine => cysteine (M00021)
  Shikimate pathway, phosphoenolpyruvate + erythrose-4P => chorismate (M00022)
  Tryptophan biosynthesis, chorismate => tryptophan (M00023)
  Phenylalanine biosynthesis, chorismate => phenylpyruvate => phenylalanine (M00024)
  Tyrosine biosynthesis, chorismate => HPP => tyrosine (M00025)
  Tetrahydrofolate biosynthesis, GTP => THF (M00126)
  Fumarate reductase, prokaryotes (M00150)
  C10-C20 isoprenoid biosynthesis, bacteria (M00364)
  Histidine biosynthesis, PRPP => histidine (M00026)
  Ornithine biosynthesis, glutamate => ornithine (M00028)
  Methionine degradation (M00035)
  Thiamine biosynthesis, prokaryotes, AIR (+ DXP/tyrosine) => TMP/TPP (M00127)
  De novo purine biosynthesis, PRPP + glutamine => IMP (M00048)
  Adenine ribonucleotide biosynthesis, IMP => ADP,ATP (M00049)
  Guanine ribonucleotide biosynthesis, IMP => GDP,GTP (M00050)
  De novo pyrimidine biosynthesis, glutamine (+ PRPP) => UMP (M00051)
  Pyrimidine ribonucleotide biosynthesis, UMP => UDP/UTP,CDP/CTP (M00052)
  Deoxyribonucleotide biosynthesis, ADP/GDP/CDP/UDP => dATP/dGTP/dCTP/dUTP (M00053)
  Methionine salvage pathway (M00034)
  beta-Oxidation, acyl-CoA synthesis (M00086)
  Polyamine biosynthesis, arginine => agmatine => putrescine => spermidine (M00133)
  GABA biosynthesis, prokaryotes, putrescine => GABA (M00136)
  KDO2-lipid A biosynthesis, Raetz pathway, LpxL-LpxM type (M00060)
  Glucuronate degradation, glucuronate => pyruvate + glyceraldehyde-3P (M00061)
  CMP-KDO biosynthesis, ribulose-5P => CMP-KDO (M00063)
  ADP-LDmanHep biosynthesis, sedoheptulose-7P => ADP-LDmanHep (M00064)
  Cytochrome bd ubiquinol oxidase (M00153)
  Cysteine biosynthesis, homocysteine + serine => cysteine (M00338)
  Histidine degradation, histidine => N-formiminoglutamate => glutamate (M00045)
  NADH:quinone oxidoreductase, prokaryotes (M00144)
  Succinate dehydrogenase, prokaryotes (M00149)
  Citrate cycle, first carbon oxidation, oxaloacetate => 2-oxoglutarate (M00010)
  Citrate cycle, second carbon oxidation, 2-oxoglutarate => oxaloacetate (M00011)
  Glyoxylate cycle (M00012)
  Glycolysis, core module involving three-carbon compounds (M00002)
  Gluconeogenesis, oxaloacetate => fructose-6P (M00003)
  Pentose phosphate pathway (Pentose phosphate cycle) (M00004)
  PRPP biosynthesis, ribose-5P => PRPP (M00005)
  Pentose phosphate pathway, oxidative phase, glucose-6P => ribulose-5P (M00006)
  Glycolysis (Embden-Meyerhof pathway), glucose => pyruvate (M00001)
  NAD biosynthesis, aspartate => quinolinate => NAD (M00115)
  Menaquinone biosynthesis, chorismate (+ polyprenyl-PP) => menaquinol (M00116)
  Ubiquinone biosynthesis, prokaryotes, chorismate (+ polyprenyl-PP) => ubiquinol (M00117)
  Glutathione biosynthesis, glutamate => glutathione (M00118)
  Pantothenate biosynthesis, valine/L-aspartate => pantothenate (M00119)
  Pentose phosphate pathway, non-oxidative phase, fructose-6P => ribose-5P (M00007)
  Entner-Doudoroff pathway, glucose-6P => glyceraldehyde-3P + pyruvate (M00008)
  Citrate cycle (TCA cycle, Krebs cycle) (M00009)
  Proline biosynthesis, glutamate => proline (M00015)
  Lysine biosynthesis, succinyl-DAP pathway, aspartate => lysine (M00016)
  Methionine biosynthesis, aspartate => homoserine => methionine (M00017)
  Threonine biosynthesis, aspartate => homoserine => threonine (M00018)
  Coenzyme A biosynthesis, pantothenate => CoA (M00120)
  Heme biosynthesis, plants and bacteria, glutamate => heme (M00121)
  Biotin biosynthesis, pimeloyl-ACP/CoA => biotin (M00123)
  Pyridoxal phosphate biosynthesis, erythrose-4P => pyridoxal-P (M00124)
  C5 isoprenoid biosynthesis, non-mevalonate pathway (M00096)
  Assimilatory sulfate reduction, sulfate => H2S (M00176)
  Homoprotocatechuate degradation, homoprotocatechuate => 2-oxohept-3-enedioate (M00533)
  Trans-cinnamate degradation, trans-cinnamate => acetyl-CoA (M00545)
  UDP-Glc biosynthesis, Glc => UDP-Glc (M00549)
  Ascorbate degradation, ascorbate => D-xylulose-5P (M00550)
  Galactonate degradation, De Ley-Doudoroff pathway, galactonate => glycerate-3P (M00552)
  Betaine biosynthesis, choline => betaine (M00555)
  Glycine cleavage system (M00621)
  Galactose degradation, Leloir pathway, galactose => alpha-D-glucose-1P (M00632)
  Und-P-alpha-L-Ara4N biosynthesis, UDP-Glc => UDP-L-Ara4FN => Und-P-alpha-L-Ara4N (M00761)
  Cytochrome o ubiquinol oxidase (M00417)
  Assimilatory nitrate reduction, nitrate => ammonia (M00531)
  UDP-Gal biosynthesis, Gal => UDP-Gal (M00554)
  Dissimilatory nitrate reduction, nitrate => ammonia (M00530)
  Benzoate degradation, benzoate => catechol / methylbenzoate => methylcatechol (M00551)
  Catechol ortho-cleavage, catechol => 3-oxoadipate (M00568)
  Isoleucine biosynthesis, threonine => 2-oxobutanoate => isoleucine (M00570)
  Pimeloyl-ACP biosynthesis, BioC-BioH pathway, malonyl-ACP => pimeloyl-ACP (M00572)
  Galacturonate degradation, bacteria, galacturonate => pyruvate + glyceraldehyde-3P (M00631)
  F-type ATPase, prokaryotes and chloroplasts (M00157)
  Phosphate acetyltransferase-acetate kinase pathway, acetyl-CoA => acetate (M00579)
  Leucine biosynthesis, 2-oxoisovalerate => 2-oxoisocaproate (M00432)
  Fatty acid biosynthesis, initiation (M00082)
  Fatty acid biosynthesis, elongation (M00083)
  CAM (Crassulacean acid metabolism), dark (M00168)
  Pyruvate oxidation, pyruvate => acetyl-CoA (M00307)
  beta-Oxidation (M00087)
  Arginine biosynthesis, ornithine => arginine (M00844)
  Siroheme biosynthesis, glutamyl-tRNA => siroheme (M00846)
  Glycogen degradation, glycogen => glucose-6P (M00855)
  Glycogen biosynthesis, glucose-1P => glycogen/starch (M00854)
  Arginine succinyltransferase pathway, arginine => glutamate (M00879)
  Lipoic acid biosynthesis, plants and bacteria, octanoyl-ACP => dihydrolipoyl-E2/H (M00881)
  Molybdenum cofactor biosynthesis, GTP => molybdenum cofactor (M00880)
  Phenylacetate degradation, phenylaxetate => acetyl-CoA/succinyl-CoA (M00878)
  Pyrimidine deoxyribonucleotide biosynthesis, UDP => dTTP (M00938)
  Pyrimidine degradation, uracil => 3-hydroxypropanoate (M00939)
  Proline degradation, proline => glutamate (M00970)
  UDP-GlcNAc biosynthesis, prokaryotes, Fru-6P => UDP-GlcNAc (M00909)
  Thiamine salvage pathway, HMP/HET => TMP (M00899)
  Ubiquinone biosynthesis, O2-independent, prokaryotes, chorismate (+ polyprenyl-PP) => ubiquinol (M00989)
  UDP-MurNAc biosynthesis, Fru-6P => UDP-MurNAc (M00995)
  PreQ1 biosynthesis, GTP => 7-Aminomethyl-7-deazaguanine (M00988)
  UDP-GlcA/GalA biosynthesis, UDP-Glc => UDP-GlcA => UDP-GalA (M00999)
  UDP-ManNAcA biosynthesis, UDP-GlcNAc => UDP-ManNAcA (M01014)
  UDP-Galf biosynthesis, UDP-Glc => UDP-Galf (M01004)
  dTDP-D-Fuc4NAc biosynthesis, Glc-1P => dTDP-D-Fuc4NAc (M01025)

Related pathways:
  Glycolysis / Gluconeogenesis; Citrate cycle (TCA cycle); Pentose phosphate pathway; Pentose and glucuronate interconversions; Fructose and mannose metabolism; Galactose metabolism; Ascorbate and aldarate metabolism; Fatty acid biosynthesis; Fatty acid degradation; Ubiquinone and other terpenoid-quinone biosynthesis; Oxidative phosphorylation; Arginine biosynthesis; Purine metabolism; Pyrimidine metabolism; Alanine, aspartate and glutamate metabolism; Glycine, serine and threonine metabolism; Monobactam biosynthesis; Cysteine and methionine metabolism; Valine, leucine and isoleucine degradation; Valine, leucine and isoleucine biosynthesis; Lysine biosynthesis; Lysine degradation; Arginine and proline metabolism; Carbapenem biosynthesis; Histidine metabolism; Tyrosine metabolism; Phenylalanine metabolism; Chlorocyclohexane and chlorobenzene degradation; Benzoate degradation; Fluorobenzoate degradation; Tryptophan metabolism; Phenylalanine, tyrosine and tryptophan biosynthesis; Novobiocin biosynthesis; beta-Alanine metabolism; Taurine and hypotaurine metabolism; Phosphonate and phosphinate metabolism; Selenocompound metabolism; Cyanoamino acid metabolism; D-Amino acid metabolism; Glutathione metabolism; Starch and sucrose metabolism; Other glycan degradation; Amino sugar and nucleotide sugar metabolism; Streptomycin biosynthesis; Polyketide sugar unit biosynthesis; Acarbose and validamycin biosynthesis; Lipopolysaccharide biosynthesis; O-Antigen nucleotide sugar biosynthesis; O-Antigen repeat unit biosynthesis; Exopolysaccharide biosynthesis; Peptidoglycan biosynthesis; Teichoic acid biosynthesis; Glycerolipid metabolism; Inositol phosphate metabolism; Glycerophospholipid metabolism; Ether lipid metabolism; alpha-Linolenic acid metabolism; Sphingolipid metabolism; Pyruvate metabolism; Dioxin degradation; Xylene degradation; Toluene degradation; Chloroalkane and chloroalkene degradation; Naphthalene degradation; Aminobenzoate degradation; Glyoxylate and dicarboxylate metabolism; Nitrotoluene degradation; Propanoate metabolism; Styrene degradation; Butanoate metabolism; C5-Branched dibasic acid metabolism; One carbon pool by folate; Methane metabolism; Carbon fixation by Calvin cycle; Other carbon fixation pathways; Thiamine metabolism; Riboflavin metabolism; Vitamin B6 metabolism; Nicotinate and nicotinamide metabolism; Pantothenate and CoA biosynthesis; Biotin metabolism; Lipoic acid metabolism; Folate biosynthesis; Porphyrin metabolism; Terpenoid backbone biosynthesis; Pinene, camphor and geraniol degradation; Nitrogen metabolism; Sulfur metabolism; Caprolactam degradation; Degradation of flavonoids; Biosynthesis of various plant secondary metabolites; Biosynthesis of unsaturated fatty acids; Biosynthesis of siderophore group nonribosomal peptides
